Pentose and glucuronate interconversions in Streptococcus equi subsp. zooepidemicus
Subsystem of 40041.89 (emmamglass/Bacterial_Pathogens_GENRE_Database), a genome-scale metabolic model of Streptococcus equi subsp. zooepidemicus. It holds 9 reactions and 11 genes.
The model file names no subsystems; reactions are grouped by the subsystem or pathway that their identifiers have in BiGG, VMH, KEGG or MetaCyc, so a group may be only a fragment of its pathway.
The model names genes by KEGG entries, such as sezo:SeseC_00836. These are probably homologs, not this organism's own genes.

reaction | equation | compartment | EC | gene rule | PMID
rxn15210_c: beta-D-glucuronoside glucuronosohydrolase | Glucuronide + H2O <-> Alcohol + beta-D-Glucuronic acid | cytosol | 3.2.1.31 | sezo:SeseC_00836 | -
rxn15213_c: D-glucuronate aldose-ketose-isomerase | beta-D-Glucuronic acid <-> D-Fructuronate | cytosol | 5.3.1.12 | seu:SEQ_0716 | -
rxn04082_c: L-ribulose-5-phosphate 4-epimerase | L-ribulose-5-phosphate <-> D-Xylulose5-phosphate | cytosol | 5.1.3.4 | seq:SZO_06540 or seq:SZO_01510 | -
rxn04928_c: 3-dehydro-L-gulonate-6-phosphate carboxy-lyase | 3-keto-L-gulonate-6-phosphate + H+ -> L-Xylulose 5-phosphate + CO2 | cytosol | 4.1.1.85 | sez:Sez_0171 | -
rxn33862_c: Ribulose Phosphate 3 Epimerase | L-ribulose-5-phosphate <-> L-Xylulose 5-phosphate | cytosol | 5.-.-.-, 5.1.3.1, 5.1.3.22 | sezo:SeseC_00190 | -
rxn38117_c: GALU | UTP + Glucose-1-phosphate <-> PPi + UDP-glucose | cytosol | 2.7.7.9 | seq:SZO_17510 or sez:Sez_0201 | -
rxn15293_c: D-Galacturonate aldose-ketose-isomerase | galacturonate <-> D-Tagaturonate | cytosol | 5.3.1.12 | seu:SEQ_0716 | -
rxn03885_c: D-mannonate hydro-lyase | D-Mannonate -> H2O + 2-keto-3-deoxygluconate | cytosol | 4.2.1.8 | sezo:SeseC_00843 | -
rxn01124_c: 2-Dehydro-3-deoxy-D-gluconate:NAD+ 5-oxidoreductase | 2-keto-3-deoxygluconate + NAD <-> 2,5-Diketo-3-deoxy-D-gluconate + NADH + H+ | cytosol | 1.1.1.125, 1.1.1.127 | shu:SHYC_01030 or ful:C4N20_11160 | -

Genes: sezo:SeseC_00836, shu:SHYC_01030, ful:C4N20_11160, seq:SZO_06540, seq:SZO_01510, sez:Sez_0171, seq:SZO_17510, sez:Sez_0201, sezo:SeseC_00190, seu:SEQ_0716, sezo:SeseC_00843